One subsystem of The Consensus Genome-Scale Metabolic Model of Yeast (hongzhonglu/digital_cell_course), a genome-scale metabolic model of Saccharomyces cerevisiae S288C: 16 reactions and 22 genes.

1. citrate to cis-aconitate(3-), cytoplasmic, EC 4.2.1.3
   citrate ⇌ cis-aconitate + H2O  (cytoplasm)
   Genes: ACO1
   Evidence: PMID 15975908

2. cis-aconitate(3-) to isocitrate, EC 4.2.1.3
   cis-aconitate + H2O ⇌ isocitrate  (cytoplasm)
   Genes: ACO1
   Evidence: PMID 15975908

3. fumarase, cytoplasmic, EC 4.2.1.2
   fumarate + H2O ⇌ (S)-malate  (cytoplasm)
   Genes: FUM1
   Evidence: PMID 11585823, 20231875

4. malate dehydrogenase, cytoplasmic, EC 1.1.1.37
   (S)-malate + NAD ⇌ H+ + NADH + oxaloacetate  (cytoplasm)
   Genes: MDH2
   Evidence: PMID 11914276

5. malate dehydrogenase, peroxisomal, EC 1.1.1.37
   (S)-malate + NAD ⇌ H+ + NADH + oxaloacetate  (peroxisome)
   Genes: MDH3
   Evidence: PMID 9175438

6. cis-aconitate(3-) to isocitrate, EC 4.2.1.3
   cis-aconitate + H2O ⇌ isocitrate  (mitochondrion)
   Genes: ACO1
   Evidence: PMID 21623372

7. isocitrate dehydrogenase (NAD+), EC 1.1.1.41
   isocitrate + NAD → 2-oxoglutarate + CO2 + NADH  (mitochondrion)
   Genes: IDH1 and IDH2
   Evidence: PMID 1644826

8. oxoglutarate dehydrogenase (lipoamide), EC 1.2.4.2, 1.8.1.4, 2.3.1.61
   2-oxoglutarate + H+ + lipoamide → CO2 + S(8)-succinyldihydrolipoamide  (mitochondrion)
   Genes: (KGD2 and LPD1 and KGD1 and KGD4) or (KGD2 and LPD1 and KGD1)
   Evidence: PMID 10224250

9. oxoglutarate dehydrogenase (dihydrolipoamide S-succinyltransferase), EC 1.2.4.2, 1.8.1.4, 2.3.1.61
   CoA + S(8)-succinyldihydrolipoamide → dihydrolipoamide + succinyl-CoA  (mitochondrion)
   Genes: (KGD2 and LPD1 and KGD1 and KGD4) or (KGD2 and LPD1 and KGD1)
   Evidence: PMID 2178788

10. succinate-CoA ligase (ADP-forming), EC 6.2.1.5
   ADP + phosphate + succinyl-CoA → ATP + CoA + succinate  (mitochondrion)
   Genes: LSC2 and LSC1
   Evidence: PMID 9874242

11. succinate dehydrogenase (ubiquinone-6), EC 1.3.5.1
   succinate + ubiquinone-6 ⇌ fumarate + ubiquinol-6  (mitochondrion)
   Genes: (SDH4 and SDH9 and SDH3 and SDH2) or (SDH4 and SDH3 and SDH1 and SDH2) or (SHH4 and SDH9 and SDH3 and SDH2)
   Evidence: PMID 9929002

12. fumarase, EC 4.2.1.2
   fumarate + H2O ⇌ (S)-malate  (mitochondrion)
   Genes: FUM1
   Evidence: PMID 9627400

13. malate dehydrogenase, EC 1.1.1.37
   (S)-malate + NAD ⇌ H+ + NADH + oxaloacetate  (mitochondrion)
   Genes: MDH1
   Evidence: PMID 9175438

14. citrate synthase, EC 2.3.3.1
   acetyl-CoA + H2O + oxaloacetate → citrate + CoA + H+  (mitochondrion)
   Genes: CIT1 or CIT3
   Evidence: PMID 9140965

15. citrate to cis-aconitate(3-), EC 4.2.1.3
   citrate ⇌ cis-aconitate + H2O  (mitochondrion)
   Genes: ACO1
   Evidence: PMID 21623372

16. isocitrate dehydrogenase, EC 1.1.1.42
   isocitrate + NADP(+) → 2-oxoglutarate + CO2 + NADPH  (mitochondrion)
   Genes: IDP1
   Evidence: PMID 1989987, 8099357

Genes: ACO1, CIT1, CIT3, FUM1, IDH1, IDH2, MDH1, MDH2, MDH3, KGD2, LPD1, KGD1, KGD4, SDH4, SDH9, SDH3, SDH2, SDH1, SHH4, LSC2, LSC1, IDP1

Subsystem: Citrate cycle (TCA cycle)